Carbon fixation in photosynthetic organisms in Subdoligranulum variabile
Subsystem of 214851.0 (lanl/friendlyNets), a genome-scale metabolic model of Subdoligranulum variabile. It holds 3 reactions and 13 genes.
The model file names no subsystems; reactions are grouped by the subsystem or pathway that their identifiers have in BiGG, VMH, KEGG or MetaCyc, so a group may be only a fragment of its pathway.

1. Sedoheptulose 1,7-bisphosphate D-glyceraldehyde-3-phosphate-lyase, EC 4.1.2.-, 4.1.2.13
   Sedoheptulose 1,7-bisphosphate <-> D-Erythrose4-phosphate + Glycerone-phosphate  (cytosol)
   Genes: WP_007047729.1 or WP_007046048.1

2. D-Fructose 6-phosphate:D-glyceraldehyde-3-phosphate glycolaldehyde transferase, EC 2.2.1.1
   D-fructose-6-phosphate + Glyceraldehyde3-phosphate <-> D-Xylulose5-phosphate + D-Erythrose4-phosphate  (cytosol)
   Genes: WP_007047882.1 or WP_007048730.1 or WP_007048107.1 or WP_007045510.1 or WP_007045465.1 or WP_007047881.1 or WP_007045509.1 or WP_007048106.1 or WP_007045466.1 or WP_007048731.1

3. D-fructose-6-phosphate D-erythrose-4-phosphate-lyase (adding phosphate; acetyl-phosphate-forming), EC 4.1.2.22
   Phosphate + D-fructose-6-phosphate -> H2O + Acetylphosphate + D-Erythrose4-phosphate  (cytosol)
   Genes: WP_040917362.1